Glycerophospholipid metabolism in Bacteroides sp D22
Subsystem of AGORA2 Bacteroides sp D22, a genome-scale metabolic model of Bacteroides sp D22, version 2.01. It holds 109 reactions and 26 genes.

1. 1-tetradecanoyl-sn-glycerol 3-phosphate O-acyltransferase (n-C12:0), EC 2.3.1.51
   1-acyl-sn-glycerol 3-phosphate(2-) + Dodecanoyl-ACP (n-C12:0ACP) → acyl carrier protein + 1,2-didodecanoyl-sn-glycerol 3-phosphate  (cytosol)
   Genes: 585544.3.peg.4248

2. 2-methylbutanoyl-CoA[acyl-carrier-protein] transferase, EC 2.3.1.180
   2-methylbutanoyl-CoA(4-) + acyl carrier protein ⇌ 2-methylbutanoyl-ACP,2-methylbutyryl-ACP + CoA  (cytosol)
   Genes: 585544.3.peg.4982

3. 14-methyl-hexa-decanoyl-ACP[acyl-carrier-protein] transferase, EC 2.3.1.180
   14-methyl-hexa-decanoyl-ACP + CoA ⇌ acyl carrier protein + fa12coa,Anteiso-C17:0 CoA Anteisoheptadecanoyl-CoA  (cytosol)
   Genes: 585544.3.peg.4982

4. 12-methyl-tetra-decanoyl-ACP[acyl-carrier-protein] transferase, EC 2.3.1.180
   12-methyl-tetra-decanoyl-ACP + CoA ⇌ acyl carrier protein + fa4coa,Anteiso-C15:0 CoA Anteisopentadecanoyl-CoA  (cytosol)
   Genes: 585544.3.peg.4982

5. 2-methylpropionyl-CoA[acyl-carrier-protein] transferase, EC 2.3.1.180
   acyl carrier protein + isobutyryl-CoA(4-) ⇌ 2-methylpropionyl-ACP,isobutyryl-ACP + CoA  (cytosol)
   Genes: 585544.3.peg.4982

6. 14-methyl-pentadecanoyl-ACP[acyl-carrier-protein] transferase, EC 2.3.1.180
   14-methyl-pentadecanoyl-ACP + CoA ⇌ acyl carrier protein + fa6coa,Iso-C16:0 CoA Isohexadecanoyl-CoA  (cytosol)
   Genes: 585544.3.peg.4982

7. 15-methyl-hexa-decanoyl-ACP[acyl-carrier-protein] transferase, EC 2.3.1.180
   15-methyl-hexa-decanoyl-ACP + CoA ⇌ acyl carrier protein + fa11coa, Iso-C17:0 CoA Isoheptadecanoyl-CoA  (cytosol)
   Genes: 585544.3.peg.4982

8. 13-methyl-tetra-decanoyl-ACP[acyl-carrier-protein] transferase, EC 2.3.1.180
   13-methyl-tetra-decanoyl-ACP + CoA ⇌ acyl carrier protein + fa3coa,Iso-C15:0 CoA Isopentadecanoyl-CoA  (cytosol)
   Genes: 585544.3.peg.4982

9. 12-methyl-tridecanoyl-ACP[acyl-carrier-protein] transferase, EC 2.3.1.180
   12-methyl-tridecanoyl-ACP + CoA ⇌ acyl carrier protein + fa1coa,Iso-C14:0 CoA Isotetradecanoyl-CoA  (cytosol)
   Genes: 585544.3.peg.4982

10. 3-methylbutanoyl-CoA[acyl-carrier-protein] transferase, EC 2.3.1.180
   acyl carrier protein + Isovaleryl-CoA ⇌ 3-methylbutanoyl-ACP,isovaleryl-ACP + CoA  (cytosol)
   Genes: 585544.3.peg.4982

11. hexadecanoyl-ACP[acyl-carrier-protein] transferase, EC 2.3.1.180
   CoA + Palmitoyl-ACP (n-C16:0ACP) ⇌ acyl carrier protein + Palmitoyl-CoA (n-C16:0CoA)  (cytosol)
   Genes: 585544.3.peg.4982

12. stearyl-ACP[acyl-carrier-protein] transferase, EC 2.3.1.180
   CoA + Octadecanoyl-ACP (n-C18:0ACP) ⇌ acyl carrier protein + Stearoyl-CoA (n-C18:0CoA)  (cytosol)
   Genes: 585544.3.peg.4982

13. tetradecanoyl-ACP[acyl-carrier-protein] transferase, EC 2.3.1.180
   CoA + Myristoyl-ACP (n-C14:0ACP) ⇌ acyl carrier protein + Tetradecanoyl-CoA (n-C14:0CoA)  (cytosol)
   Genes: 585544.3.peg.4982

14. myristoyl-1-acylglycerol-3-phosphate O-acyltransferase, EC 2.3.1.51
   1-tetradecanoyl-sn-glycerol 3-phosphate + Tetradecanoyl-CoA (n-C14:0CoA) → CoA + 1,2-ditetradecanoyl-sn-glycerol 3-phosphate  (cytosol)
   Genes: 585544.3.peg.4248

15. CDP-diacylglycerol synthetase (n-C14:0), EC 2.7.7.41
   CTP + H+ + 1,2-ditetradecanoyl-sn-glycerol 3-phosphate → CDP-1,2-ditetradecanoylglycerol + Diphosphate  (cytosol)
   Genes: 585544.3.peg.744

16. Phosphatidylglycerol synthase (n-C14:0), EC 2.7.8.5
   CDP-1,2-ditetradecanoylglycerol + Glycerol 3-phosphate → CMP + H+ + Phosphatidylglycerophosphate (ditetradecanoyl, n-C14:0)  (cytosol)
   Genes: 585544.3.peg.3976

17. phosphatidylglycerol phosphate phosphatase (n-C14:0), EC 3.1.3.27
   H2O + Phosphatidylglycerophosphate (ditetradecanoyl, n-C14:0) → Phosphatidylglycerol (ditetradecanoyl, n-C14:0) + phosphate  (cytosol)
   Genes: 585544.3.peg.3978

18. myristoyl-cardiolipin synthase, EC 2.7.8.-
   2 Phosphatidylglycerol (ditetradecanoyl, n-C14:0) ⇌ cardiolipin (tetratetradecanoyl, n-C14:0) + Glycerol  (cytosol)
   Genes: 585544.3.peg.195 or 585544.3.peg.715

19. palmitoyl-cardiolipin synthase, EC 2.7.8.-
   2 Phosphatidylglycerol (dihexadecanoyl, n-C16:0) ⇌ cardiolipin (tetrahexadecanoyl, n-C16:0) + Glycerol  (cytosol)
   Genes: 585544.3.peg.195 or 585544.3.peg.715

20. stearoyl-cardiolipin synthase, EC 2.7.8.-
   2 Phosphatidylglycerol (dioctadecanoyl, n-C18:0) ⇌ cardiolipin (tetraoctadecanoyl, n-C18:0) + Glycerol  (cytosol)
   Genes: 585544.3.peg.195 or 585544.3.peg.715

21. anteisopentadecanoyl-cardiolipin synthase, EC 2.7.8.-
   2 Phosphatidylglycerol (12-methyl-tetradecanoyl, anteiso-C15) ⇌ cardiolipin (12-methyl-tetradecanoyl, anteiso-C15) + Glycerol  (cytosol)
   Genes: 585544.3.peg.195 or 585544.3.peg.715

22. anteisoheptadecanoyl-cardiolipin synthase, EC 2.7.8.-
   2 Phosphatidylglycerol (14-methyl-hexadecanoyl, anteiso-C17) ⇌ cardiolipin (14-methyl-hexadecanoyl, anteiso-C17) + Glycerol  (cytosol)
   Genes: 585544.3.peg.195 or 585544.3.peg.715

23. isotetradecanoyl-cardiolipin synthase, EC 2.7.8.-
   2 Phosphatidylglycerol (12-methyltridecanoyl, iso-C14) ⇌ cardiolipin (12-methyl-tridecanoyl, iso-C14) + Glycerol  (cytosol)
   Genes: 585544.3.peg.195 or 585544.3.peg.715

24. isopentadecanoyl-cardiolipin synthase, EC 2.7.8.-
   2 Phosphatidylglycerol (13-methyltetradecanoyl, iso-C15) ⇌ cardiolipin (13-methyl-tetradecanoyl, iso-C15) + Glycerol  (cytosol)
   Genes: 585544.3.peg.195 or 585544.3.peg.715

25. isohexadecanoyl-cardiolipin synthase, EC 2.7.8.-
   2 Phosphatidylglycerol (14-methylpentadecanoyl, iso-C16) ⇌ cardiolipin (14-methyl-pentadecanoyl, iso-C16) + Glycerol  (cytosol)
   Genes: 585544.3.peg.195 or 585544.3.peg.715

26. isoheptadecanoyl-cardiolipin synthase, EC 2.7.8.-
   2 Phosphatidylglycerol (15-methyl-hexadecanoyl, iso-C17) ⇌ cardiolipin (15-methyl-hexadecanoyl, iso-C17) + Glycerol  (cytosol)
   Genes: 585544.3.peg.195 or 585544.3.peg.715

27. Phosphatidylserine syntase (n-C14:0), EC 2.7.8.8
   CDP-1,2-ditetradecanoylglycerol + L-serine → CMP + H+ + phosphatidylserine (ditetradecanoyl, n-C14:0)  (cytosol)
   Genes: 585544.3.peg.4170

28. Phosphatidylserine decarboxylase (n-C14:0), EC 4.1.1.65
   H+ + phosphatidylserine (ditetradecanoyl, n-C14:0) → CO2 + phosphatidylethanolamine (ditetradecanoyl, n-C14:0)  (cytosol)
   Genes: 585544.3.peg.4169

29. stearoyl-1-acylglycerol-3-phosphate O-acyltransferase, EC 2.3.1.51
   1-octadecanoyl-sn-glycerol 3-phosphate + Stearoyl-CoA (n-C18:0CoA) → CoA + 1,2-dioctadecanoyl-sn-glycerol 3-phosphate  (cytosol)
   Genes: 585544.3.peg.4248

30. CDP-diacylglycerol synthetase (n-C18:0), EC 2.7.7.41
   CTP + H+ + 1,2-dioctadecanoyl-sn-glycerol 3-phosphate → CDP-1,2-dioctadecanoylglycerol + Diphosphate  (cytosol)
   Genes: 585544.3.peg.744

31. Phosphatidylglycerol synthase (n-C18:0), EC 2.7.8.5
   CDP-1,2-dioctadecanoylglycerol + Glycerol 3-phosphate → CMP + H+ + Phosphatidylglycerophosphate (dioctadecanoyl, n-C18:0)  (cytosol)
   Genes: 585544.3.peg.3976

32. phosphatidylglycerol phosphate phosphatase (n-C18:0), EC 3.1.3.27
   H2O + Phosphatidylglycerophosphate (dioctadecanoyl, n-C18:0) → Phosphatidylglycerol (dioctadecanoyl, n-C18:0) + phosphate  (cytosol)
   Genes: 585544.3.peg.3978

33. Phosphatidylserine syntase (n-C18:0), EC 2.7.8.8
   CDP-1,2-dioctadecanoylglycerol + L-serine → CMP + H+ + phosphatidylserine (dioctadecanoyl, n-C18:0)  (cytosol)
   Genes: 585544.3.peg.4170

34. Phosphatidylserine decarboxylase (n-C18:0), EC 4.1.1.65
   H+ + phosphatidylserine (dioctadecanoyl, n-C18:0) → CO2 + phosphatidylethanolamine (dioctadecanoyl, n-C18:0)  (cytosol)
   Genes: 585544.3.peg.4169

35. palmitoyl-1-acylglycerol-3-phosphate O-acyltransferase, EC 2.3.1.51
   1-hexadecanoyl-sn-glycerol 3-phosphate + Palmitoyl-CoA (n-C16:0CoA) → CoA + 1,2-dihexadecanoyl-sn-glycerol 3-phosphate  (cytosol)
   Genes: 585544.3.peg.4248

36. CDP-diacylglycerol synthetase (n-C16:0), EC 2.7.7.41
   CTP + H+ + 1,2-dihexadecanoyl-sn-glycerol 3-phosphate → CDP-1,2-dihexadecanoylglycerol + Diphosphate  (cytosol)
   Genes: 585544.3.peg.744

37. Phosphatidylglycerol synthase (n-C16:0), EC 2.7.8.5
   CDP-1,2-dihexadecanoylglycerol + Glycerol 3-phosphate → CMP + H+ + Phosphatidylglycerophosphate (dihexadecanoyl, n-C16:0)  (cytosol)
   Genes: 585544.3.peg.3976

38. phosphatidylglycerol phosphate phosphatase (n-C16:0), EC 3.1.3.27
   H2O + Phosphatidylglycerophosphate (dihexadecanoyl, n-C16:0) → Phosphatidylglycerol (dihexadecanoyl, n-C16:0) + phosphate  (cytosol)
   Genes: 585544.3.peg.3978

39. Phosphatidylserine syntase (n-C16:0), EC 2.7.8.8
   CDP-1,2-dihexadecanoylglycerol + L-serine → CMP + H+ + phosphatidylserine (dihexadecanoyl, n-C16:0)  (cytosol)
   Genes: 585544.3.peg.4170

40. Phosphatidylserine decarboxylase (n-C16:0), EC 4.1.1.65
   H+ + phosphatidylserine (dihexadecanoyl, n-C16:0) → CO2 + phosphatidylethanolamine (dihexadecanoyl, n-C16:0)  (cytosol)
   Genes: 585544.3.peg.4169

41. isotetradecanoyl-1-acylglycerol-3-phosphate O-acyltransferase, EC 2.3.1.51
   1-isotetradecanoyl-sn-glycerol 3-phosphate (12-methyl-tridecanoyl, iso-C14) + fa1coa,Iso-C14:0 CoA Isotetradecanoyl-CoA → CoA + H+ + 1,2-diisotetradecanoyl-sn-glycerol 3-phosphate (12-methyl-tridecanoyl, iso-C14)  (cytosol)
   Genes: 585544.3.peg.4248

42. isotetradecanoyl-phosphatidate cytidylyltransferase, EC 2.7.7.41
   CTP + H+ + 1,2-diisotetradecanoyl-sn-glycerol 3-phosphate (12-methyl-tridecanoyl, iso-C14) → CDP-1,2-diisotetradecanoylglycerol (12-methyl-tridecanoyl, iso-C14) + Diphosphate  (cytosol)
   Genes: 585544.3.peg.744

43. isotetradecanoyl-CDPdiacylglycerolsn-glycerol-3-phosphate 3-phosphatidyltransferase, EC 2.7.8.5
   CDP-1,2-diisotetradecanoylglycerol (12-methyl-tridecanoyl, iso-C14) + Glycerol 3-phosphate → CMP + H+ + Phosphatidylglycerophosphate (12-methyltridecanoyl, iso-C14)  (cytosol)
   Genes: 585544.3.peg.3976

44. isotetradecanoyl-Phosphatidylglycerophosphate phosphohydrolase, EC 3.1.3.27
   H2O + Phosphatidylglycerophosphate (12-methyltridecanoyl, iso-C14) → Phosphatidylglycerol (12-methyltridecanoyl, iso-C14) + phosphate  (cytosol)
   Genes: 585544.3.peg.3978

45. isotetradecanoyl-CDPdiacylglycerol-serine O-phosphatidyltransferase, EC 2.7.8.8
   CDP-1,2-diisotetradecanoylglycerol (12-methyl-tridecanoyl, iso-C14) + L-serine → CMP + H+ + Phosphatidylserine (12-methyl-tridecanoyl, iso-C14)  (cytosol)
   Genes: 585544.3.peg.4170

46. isotetradecanoyl-phosphatidylserine decarboxylase, EC 4.1.1.65
   H+ + Phosphatidylserine (12-methyl-tridecanoyl, iso-C14) → CO2 + Phosphatidylethanolamine (12-methyl-tridecanoyl, iso-C14)  (cytosol)
   Genes: 585544.3.peg.4169

47. isopentadecanoyl-1-acylglycerol-3-phosphate O-acyltransferase, EC 2.3.1.51
   1-isopentadecanoyl-sn-glycerol 3-phosphate (13-methyl-tetradecanoyl, iso-C15) + fa3coa,Iso-C15:0 CoA Isopentadecanoyl-CoA → CoA + H+ + 1,2-diisopentadecanoyl-sn-glycerol 3-phosphate (13-methyl-tetradecanoyl, iso-C15)  (cytosol)
   Genes: 585544.3.peg.4248

48. isopentadecanoyl-phosphatidate cytidylyltransferase, EC 2.7.7.41
   CTP + H+ + 1,2-diisopentadecanoyl-sn-glycerol 3-phosphate (13-methyl-tetradecanoyl, iso-C15) → CDP-1,2-diisopentadecanoylglycerol (13-methyl-tetradecanoyl, iso-C15) + Diphosphate  (cytosol)
   Genes: 585544.3.peg.744

49. isopentadecanoyl-CDPdiacylglycerolsn-glycerol-3-phosphate 3-phosphatidyltransferase, EC 2.7.8.5
   CDP-1,2-diisopentadecanoylglycerol (13-methyl-tetradecanoyl, iso-C15) + Glycerol 3-phosphate → CMP + H+ + Phosphatidylglycerophosphate (13-methyltetradecanoyl, iso-C15)  (cytosol)
   Genes: 585544.3.peg.3976

50. isopentadecanoyl-Phosphatidylglycerophosphate phosphohydrolase, EC 3.1.3.27
   H2O + Phosphatidylglycerophosphate (13-methyltetradecanoyl, iso-C15) → Phosphatidylglycerol (13-methyltetradecanoyl, iso-C15) + phosphate  (cytosol)
   Genes: 585544.3.peg.3978

51. isopentadecanoyl-CDPdiacylglycerol-serine O-phosphatidyltransferase, EC 2.7.8.8
   CDP-1,2-diisopentadecanoylglycerol (13-methyl-tetradecanoyl, iso-C15) + L-serine → CMP + H+ + Phosphatidylserine (13-methyl-tetradecanoyl, iso-C15)  (cytosol)
   Genes: 585544.3.peg.4170

52. isopentadecanoyl-phosphatidylserine decarboxylase, EC 4.1.1.65
   H+ + Phosphatidylserine (13-methyl-tetradecanoyl, iso-C15) → CO2 + Phosphatidylethanolamine (13-methyl-tetradecanoyl, iso-C15)  (cytosol)
   Genes: 585544.3.peg.4169

53. isoheptadecanoyl-1-acylglycerol-3-phosphate O-acyltransferase, EC 2.3.1.51
   1-isoheptadecanoyl-sn-glycerol 3-phosphate (15-methyl-hexadecanoyl, iso-C17) + fa11coa, Iso-C17:0 CoA Isoheptadecanoyl-CoA → CoA + 1,2-diisoheptadecanoyl-sn-glycerol 3-phosphate (15-methyl-hexadecanoyl, iso-C17)  (cytosol)
   Genes: 585544.3.peg.4248

54. isoheptadecanoyl-phosphatidate cytidylyltransferase, EC 2.7.7.41
   CTP + H+ + 1,2-diisoheptadecanoyl-sn-glycerol 3-phosphate (15-methyl-hexadecanoyl, iso-C17) → CDP-1,2-diisoheptadecanoylglycerol (15-methyl-hexadecanoyl, iso-C17) + Diphosphate  (cytosol)
   Genes: 585544.3.peg.744

55. isoheptadecanoyl-CDPdiacylglycerolsn-glycerol-3-phosphate 3-phosphatidyltransferase, EC 2.7.8.5
   CDP-1,2-diisoheptadecanoylglycerol (15-methyl-hexadecanoyl, iso-C17) + Glycerol 3-phosphate → CMP + H+ + Phosphatidylglycerophosphate (15-methyl-hexadecanoyl, iso-C17)  (cytosol)
   Genes: 585544.3.peg.3976

56. isoheptadecanoyl-Phosphatidylglycerophosphate phosphohydrolase, EC 3.1.3.27
   H2O + Phosphatidylglycerophosphate (15-methyl-hexadecanoyl, iso-C17) → Phosphatidylglycerol (15-methyl-hexadecanoyl, iso-C17) + phosphate  (cytosol)
   Genes: 585544.3.peg.3978

57. isoheptadecanoyl-CDPdiacylglycerol-serine O-phosphatidyltransferase, EC 2.7.8.8
   CDP-1,2-diisoheptadecanoylglycerol (15-methyl-hexadecanoyl, iso-C17) + L-serine → CMP + H+ + Phosphatidylserine (15-methyl-hexadecanoyl, iso-C17)  (cytosol)
   Genes: 585544.3.peg.4170

58. isoheptadecanoyl-phosphatidylserine decarboxylase, EC 4.1.1.65
   H+ + Phosphatidylserine (15-methyl-hexadecanoyl, iso-C17) → CO2 + Phosphatidylethanolamine (15-methyl-hexadecanoyl, iso-C17)  (cytosol)
   Genes: 585544.3.peg.4169

59. isohexadecanoyl-1-acylglycerol-3-phosphate O-acyltransferase, EC 2.3.1.51
   1-isohexadecanoyl-sn-glycerol 3-phosphate (14-methyl-pentadecanoyl, iso-C16) + fa6coa,Iso-C16:0 CoA Isohexadecanoyl-CoA → CoA + H+ + 1,2-diisohexadecanoyl-sn-glycerol 3-phosphate (14-methyl-pentadecanoyl, iso-C16)  (cytosol)
   Genes: 585544.3.peg.4248

60. isohexadecanoyl-phosphatidate cytidylyltransferase, EC 2.7.7.41
   CTP + H+ + 1,2-diisohexadecanoyl-sn-glycerol 3-phosphate (14-methyl-pentadecanoyl, iso-C16) → CDP-1,2-diisohexadecanoylglycerol (14-methyl-pentadecanoyl, iso-C16) + Diphosphate  (cytosol)
   Genes: 585544.3.peg.744

61. isohexadecanoyl-CDPdiacylglycerolsn-glycerol-3-phosphate 3-phosphatidyltransferase, EC 2.7.8.5
   CDP-1,2-diisohexadecanoylglycerol (14-methyl-pentadecanoyl, iso-C16) + Glycerol 3-phosphate → CMP + H+ + Phosphatidylglycerophosphate (14-methylpentadecanoyl, iso-C16)  (cytosol)
   Genes: 585544.3.peg.3976

62. isohexadecanoyl-Phosphatidylglycerophosphate phosphohydrolase, EC 3.1.3.27
   H2O + Phosphatidylglycerophosphate (14-methylpentadecanoyl, iso-C16) → Phosphatidylglycerol (14-methylpentadecanoyl, iso-C16) + phosphate  (cytosol)
   Genes: 585544.3.peg.3978

63. isohexadecanoyl-CDPdiacylglycerol-serine O-phosphatidyltransferase, EC 2.7.8.8
   CDP-1,2-diisohexadecanoylglycerol (14-methyl-pentadecanoyl, iso-C16) + L-serine → CMP + H+ + Phosphatidylserine (14-methyl-pentadecanoyl, iso-C16)  (cytosol)
   Genes: 585544.3.peg.4170

64. isohexadecanoyl-phosphatidylserine decarboxylase, EC 4.1.1.65
   H+ + Phosphatidylserine (14-methyl-pentadecanoyl, iso-C16) → CO2 + Phosphatidylethanolamine (14-methyl-pentadecanoyl, iso-C16)  (cytosol)
   Genes: 585544.3.peg.4169

65. anteisopentadecanoyl-1-acylglycerol-3-phosphate O-acyltransferase, EC 2.3.1.51
   1-anteisopentadecanoyl-sn-glycerol 3-phosphate (12-methyl-tetradecanoyl, anteiso-C15) + fa4coa,Anteiso-C15:0 CoA Anteisopentadecanoyl-CoA → CoA + H+ + 1,2-dianteisopentadecanoyl-sn-glycerol 3-phosphate (12-methyl-tetradecanoyl, anteiso-C15)  (cytosol)
   Genes: 585544.3.peg.4248

66. anteisopentadecanoyl-phosphatidate cytidylyltransferase, EC 2.7.7.41
   CTP + H+ + 1,2-dianteisopentadecanoyl-sn-glycerol 3-phosphate (12-methyl-tetradecanoyl, anteiso-C15) → CDP-1,2-dianteisopentadecanoylglycerol (12-methyl-tetradecanoyl, anteiso-C15) + Diphosphate  (cytosol)
   Genes: 585544.3.peg.744

67. anteisopentadecanoyl-CDPdiacylglycerolsn-glycerol-3-phosphate 3-phosphatidyltransferase, EC 2.7.8.5
   CDP-1,2-dianteisopentadecanoylglycerol (12-methyl-tetradecanoyl, anteiso-C15) + Glycerol 3-phosphate → CMP + H+ + Phosphatidylglycerophosphate (12-methyl-tetradecanoyl, anteiso-C15)  (cytosol)
   Genes: 585544.3.peg.3976

68. anteisopentadecanoyl-Phosphatidylglycerophosphate phosphohydrolase, EC 3.1.3.27
   H2O + Phosphatidylglycerophosphate (12-methyl-tetradecanoyl, anteiso-C15) → Phosphatidylglycerol (12-methyl-tetradecanoyl, anteiso-C15) + phosphate  (cytosol)
   Genes: 585544.3.peg.3978

69. anteisopentadecanoyl-CDPdiacylglycerol-serine O-phosphatidyltransferase, EC 2.7.8.8
   CDP-1,2-dianteisopentadecanoylglycerol (12-methyl-tetradecanoyl, anteiso-C15) + L-serine → CMP + H+ + Phosphatidylserine (12-methyl-tetradecanoyl, anteiso-C15)  (cytosol)
   Genes: 585544.3.peg.4170

70. anteisopentadecanoyl-phosphatidylserine decarboxylase, EC 4.1.1.65
   H+ + Phosphatidylserine (12-methyl-tetradecanoyl, anteiso-C15) → CO2 + Phosphatidylethanolamine (12-methyl-tetradecanoyl, anteiso-C15)  (cytosol)
   Genes: 585544.3.peg.4169

71. anteisoheptadecanoyl-1-acylglycerol-3-phosphate O-acyltransferase, EC 2.3.1.51
   1-anteisoheptadecanoyl-sn-glycerol 3-phosphate (14-methyl-hexadecanoyl, anteiso-C17) + fa12coa,Anteiso-C17:0 CoA Anteisoheptadecanoyl-CoA → CoA + 1,2-dianteisoheptadecanoyl-sn-glycerol 3-phosphate (14-methyl-hexadecanoyl, anteiso-C17)  (cytosol)
   Genes: 585544.3.peg.4248

72. anteisoheptadecanoyl-phosphatidate cytidylyltransferase, EC 2.7.7.41
   CTP + H+ + 1,2-dianteisoheptadecanoyl-sn-glycerol 3-phosphate (14-methyl-hexadecanoyl, anteiso-C17) → CDP-1,2-dianteisoheptadecanoylglycerol (14-methyl-hexadecanoyl, anteiso-C17) + Diphosphate  (cytosol)
   Genes: 585544.3.peg.744

73. anteisoheptadecanoyl-CDPdiacylglycerolsn-glycerol-3-phosphate 3-phosphatidyltransferase, EC 2.7.8.5
   CDP-1,2-dianteisoheptadecanoylglycerol (14-methyl-hexadecanoyl, anteiso-C17) + Glycerol 3-phosphate → CMP + H+ + Phosphatidylglycerophosphate (14-methyl-hexadecanoyl, anteiso-C17)  (cytosol)
   Genes: 585544.3.peg.3976

74. anteisoheptadecanoyl-Phosphatidylglycerophosphate phosphohydrolase, EC 3.1.3.27
   H2O + Phosphatidylglycerophosphate (14-methyl-hexadecanoyl, anteiso-C17) → Phosphatidylglycerol (14-methyl-hexadecanoyl, anteiso-C17) + phosphate  (cytosol)
   Genes: 585544.3.peg.3978

75. anteisoheptadecanoyl-CDPdiacylglycerol-serine O-phosphatidyltransferase, EC 2.7.8.8
   CDP-1,2-dianteisoheptadecanoylglycerol (14-methyl-hexadecanoyl, anteiso-C17) + L-serine → CMP + H+ + Phosphatidylserine (14-methyl-hexadecanoyl, anteiso-C17)  (cytosol)
   Genes: 585544.3.peg.4170

76. anteisoheptadecanoyl-phosphatidylserine decarboxylase, EC 4.1.1.65
   H+ + Phosphatidylserine (14-methyl-hexadecanoyl, anteiso-C17) → CO2 + Phosphatidylethanolamine (14-methyl-hexadecanoyl, anteiso-C17)  (cytosol)
   Genes: 585544.3.peg.4169

77. CDP-diacylglycerol synthetase (n-C12:0), EC 2.7.7.41
   CTP + H+ + 1,2-didodecanoyl-sn-glycerol 3-phosphate → CDP-1,2-didodecanoylglycerol + Diphosphate  (cytosol)
   Genes: 585544.3.peg.744

78. Phosphatidylglycerol synthase (n-C12:0), EC 2.7.8.5
   CDP-1,2-didodecanoylglycerol + Glycerol 3-phosphate → CMP + H+ + Phosphatidylglycerophosphate (didodecanoyl, n-C12:0)  (cytosol)
   Genes: 585544.3.peg.3976

79. phosphatidylglycerol phosphate phosphatase (n-C14:0), EC 3.1.3.27
   H2O + Phosphatidylglycerophosphate (didodecanoyl, n-C12:0) → Phosphatidylglycerol (didodecanoyl, n-C12:0) + phosphate  (cytosol)
   Genes: 585544.3.peg.3978

80. Phosphatidylserine syntase (n-C12:0), EC 2.7.8.8
   CDP-1,2-didodecanoylglycerol + L-serine → CMP + H+ + phosphatidylserine (didodecanoyl, n-C12:0)  (cytosol)
   Genes: 585544.3.peg.4170

81. Phosphatidylserine decarboxylase (n-C12:0), EC 4.1.1.65
   H+ + phosphatidylserine (didodecanoyl, n-C12:0) → CO2 + phosphatidylethanolamine (didodecanoyl, n-C12:0)  (cytosol)
   Genes: 585544.3.peg.4169

82. 1-tetradecanoyl-sn-glycerol 3-phosphate O-acyltransferase (n-C14:0), EC 2.3.1.51
   1-tetradecanoyl-sn-glycerol 3-phosphate + Myristoyl-ACP (n-C14:0ACP) → acyl carrier protein + 1,2-ditetradecanoyl-sn-glycerol 3-phosphate  (cytosol)
   Genes: 585544.3.peg.4248

83. 1-tetradec-7-enoyl-sn-glycerol 3-phosphate O-acyltransferase (n-C14:1), EC 2.3.1.51
   1-tetradec-7-enoyl-sn-glycerol 3-phosphate + cis-tetradec-7-enoyl-[acyl-carrier protein] (n-C14:1) → acyl carrier protein + 1,2-ditetradec-7-enoyl-sn-glycerol 3-phosphate  (cytosol)
   Genes: 585544.3.peg.4248

84. CDP-diacylglycerol synthetase (n-C14:1), EC 2.7.7.41
   CTP + H+ + 1,2-ditetradec-7-enoyl-sn-glycerol 3-phosphate → CDP-1,2-ditetradec-7-enoylglycerol + Diphosphate  (cytosol)
   Genes: 585544.3.peg.744

85. Phosphatidylglycerol synthase (n-C14:1), EC 2.7.8.5
   CDP-1,2-ditetradec-7-enoylglycerol + Glycerol 3-phosphate → CMP + H+ + Phosphatidylglycerophosphate (ditetradec-7-enoyl, n-C14:1)  (cytosol)
   Genes: 585544.3.peg.3976

86. phosphatidylglycerol phosphate phosphatase (n-C14:1), EC 3.1.3.27
   H2O + Phosphatidylglycerophosphate (ditetradec-7-enoyl, n-C14:1) → Phosphatidylglycerol (ditetradec-7-enoyl, n-C14:1) + phosphate  (cytosol)
   Genes: 585544.3.peg.3978

87. Phosphatidylserine syntase (n-C14:1), EC 2.7.8.8
   CDP-1,2-ditetradec-7-enoylglycerol + L-serine → CMP + H+ + phosphatidylserine (ditetradec-7-enoyl, n-C14:1)  (cytosol)
   Genes: 585544.3.peg.4170

88. Phosphatidylserine decarboxylase (n-C14:1), EC 4.1.1.65
   H+ + phosphatidylserine (ditetradec-7-enoyl, n-C14:1) → CO2 + phosphatidylethanolamine (ditetradec-7-enoyl, n-C14:1)  (cytosol)
   Genes: 585544.3.peg.4169

89. 1-hexadecanoyl-sn-glycerol 3-phosphate O-acyltransferase (n-C16:0), EC 2.3.1.51
   1-hexadecanoyl-sn-glycerol 3-phosphate + Palmitoyl-ACP (n-C16:0ACP) → acyl carrier protein + 1,2-dihexadecanoyl-sn-glycerol 3-phosphate  (cytosol)
   Genes: 585544.3.peg.4248

90. 1-hexadec-7-enoyl-sn-glycerol 3-phosphate O-acyltransferase (n-C16:1), EC 2.3.1.51
   1-hexadec-9-enoyl-sn-glycerol 3-phosphate + cis-hexadec-9-enoyl-[acyl-carrier protein] (n-C16:1) → acyl carrier protein + 1,2-dihexadec-9-enoyl-sn-glycerol 3-phosphate  (cytosol)
   Genes: 585544.3.peg.4248

91. CDP-diacylglycerol synthetase (n-C16:1), EC 2.7.7.41
   CTP + H+ + 1,2-dihexadec-9-enoyl-sn-glycerol 3-phosphate → CDP-1,2-dihexadec-9-enoylglycerol + Diphosphate  (cytosol)
   Genes: 585544.3.peg.744

92. Phosphatidylglycerol synthase (n-C16:1), EC 2.7.8.5
   CDP-1,2-dihexadec-9-enoylglycerol + Glycerol 3-phosphate → CMP + H+ + Phosphatidylglycerophosphate (dihexadec-9-enoyl, n-C16:1)  (cytosol)
   Genes: 585544.3.peg.3976

93. phosphatidylglycerol phosphate phosphatase (n-C16:1), EC 3.1.3.27
   H2O + Phosphatidylglycerophosphate (dihexadec-9-enoyl, n-C16:1) → Phosphatidylglycerol (dihexadec-9-enoyl, n-C16:1) + phosphate  (cytosol)
   Genes: 585544.3.peg.3978

94. Phosphatidylserine syntase (n-C16:1), EC 2.7.8.8
   CDP-1,2-dihexadec-9-enoylglycerol + L-serine → CMP + H+ + phosphatidylserine (dihexadec-9-enoyl, n-C16:1)  (cytosol)
   Genes: 585544.3.peg.4170

95. Phosphatidylserine decarboxylase (n-C16:1), EC 4.1.1.65
   H+ + phosphatidylserine (dihexadec-9-enoyl, n-C16:1) → CO2 + phosphatidylethanolamine (dihexadec-9enoyl, n-C16:1)  (cytosol)
   Genes: 585544.3.peg.4169

96. 1-octadecanoyl-sn-glycerol 3-phosphate O-acyltransferase (n-C18:0), EC 2.3.1.51
   1-octadecanoyl-sn-glycerol 3-phosphate + Octadecanoyl-ACP (n-C18:0ACP) → acyl carrier protein + 1,2-dioctadecanoyl-sn-glycerol 3-phosphate  (cytosol)
   Genes: 585544.3.peg.4248

97. 1-octadec-7-enoyl-sn-glycerol 3-phosphate O-acyltransferase (n-C18:1), EC 2.3.1.51
   1-octadec-11-enoyl-sn-glycerol 3-phosphate + cis-octadec-11-enoyl-[acyl-carrier protein] (n-C18:1) → acyl carrier protein + 1,2-dioctadec-11-enoyl-sn-glycerol 3-phosphate  (cytosol)
   Genes: 585544.3.peg.4248

98. CDP-diacylglycerol synthetase (n-C18:1), EC 2.7.7.41
   CTP + H+ + 1,2-dioctadec-11-enoyl-sn-glycerol 3-phosphate → CDP-1,2-dioctadec-11-enoylglycerol + Diphosphate  (cytosol)
   Genes: 585544.3.peg.744

99. Phosphatidylglycerol synthase (n-C18:1), EC 2.7.8.5
   CDP-1,2-dioctadec-11-enoylglycerol + Glycerol 3-phosphate → CMP + H+ + Phosphatidylglycerophosphate (dioctadec-11-enoyl, n-C18:1)  (cytosol)
   Genes: 585544.3.peg.3976

100. phosphatidylglycerol phosphate phosphatase (n-C18:1), EC 3.1.3.27
   H2O + Phosphatidylglycerophosphate (dioctadec-11-enoyl, n-C18:1) → Phosphatidylglycerol (dioctadec-11-enoyl, n-C18:1) + phosphate  (cytosol)
   Genes: 585544.3.peg.3978

101. Phosphatidylserine syntase (n-C18:1), EC 2.7.8.8
   CDP-1,2-dioctadec-11-enoylglycerol + L-serine → CMP + H+ + phosphatidylserine (dioctadec-11-enoyl, n-C18:1)  (cytosol)
   Genes: 585544.3.peg.4170

102. Phosphatidylserine decarboxylase (n-C18:1), EC 4.1.1.65
   H+ + phosphatidylserine (dioctadec-11-enoyl, n-C18:1) → CO2 + phosphatidylethanolamine (dioctadec-11-enoyl, n-C18:1)  (cytosol)
   Genes: 585544.3.peg.4169

103. 6-carboxyhexanoate-CoA ligase, EC 6.2.1.14
   ATP + CoA + Pimelate → AMP + Pimeloyl-CoA + Diphosphate  (cytosol)

104. Glycerophosphodiester Phosphodiesterase (Glycerophosphocholine), EC 3.1.4.2, 3.1.4.46
   sn-Glycero-3-phosphocholine + H2O → Choline + Glycerol 3-phosphate + H+  (cytosol)
   Genes: (585544.3.peg.2081 and 585544.3.peg.4366) or 585544.3.peg.2461 or (585544.3.peg.2527 and 585544.3.peg.2528 and 585544.3.peg.2529) or 585544.3.peg.3349 or (585544.3.peg.4210 and 585544.3.peg.4804) or 585544.3.peg.4347 or 585544.3.peg.4360

105. Glycerol-3-Phosphate Dehydrogenase (NAD), EC 1.1.1.94
   Glycerol 3-phosphate + NAD+ ⇌ Dihydroxyacetone phosphate + H+ + NADH  (cytosol)
   Genes: 585544.3.peg.48

106. Alkaline Phosphatase, EC 3.1.3.1
   Dihydroxyacetone phosphate + H2O → glycerone + phosphate  (cytosol)
   Genes: 585544.3.peg.1953 or 585544.3.peg.2429 or 585544.3.peg.2911 or 585544.3.peg.3013 or 585544.3.peg.685

107. glycerol-3-phosphate dehydrogenase (NADP), EC 1.1.1.94
   Glycerol 3-phosphate + NADP+ → Dihydroxyacetone phosphate + H+ + NADPH  (cytosol)
   Genes: 585544.3.peg.48

108. Glycerophosphodiester phosphodiesterase (Glycerophosphoethanolamine), EC 3.1.4.46
   sn-Glycero-3-phosphoethanolamine + H2O → Ethanolamine + Glycerol 3-phosphate + H+  (cytosol)
   Genes: (585544.3.peg.2081 and 585544.3.peg.4366) or 585544.3.peg.2461 or (585544.3.peg.2527 and 585544.3.peg.2528 and 585544.3.peg.2529) or 585544.3.peg.3349 or (585544.3.peg.4210 and 585544.3.peg.4804) or 585544.3.peg.4347 or 585544.3.peg.4360

109. Glycerophosphodiester phosphodiesterase (Glycerophosphoglycerol), EC 3.1.4.46
   Glycerophosphoglycerol + H2O → Glycerol 3-phosphate + Glycerol + H+  (cytosol)
   Genes: (585544.3.peg.2081 and 585544.3.peg.4366) or 585544.3.peg.2461 or (585544.3.peg.2527 and 585544.3.peg.2528 and 585544.3.peg.2529) or 585544.3.peg.3349 or (585544.3.peg.4210 and 585544.3.peg.4804) or 585544.3.peg.4347 or 585544.3.peg.4360

Genes: 585544.3.peg.4982, 585544.3.peg.4248, 585544.3.peg.1953, 585544.3.peg.2429, 585544.3.peg.2911, 585544.3.peg.3013, 585544.3.peg.685, 585544.3.peg.195, 585544.3.peg.715, 585544.3.peg.744, 585544.3.peg.48, 585544.3.peg.2081, 585544.3.peg.4366, 585544.3.peg.2461, 585544.3.peg.2527, 585544.3.peg.2528, 585544.3.peg.2529, 585544.3.peg.3349, 585544.3.peg.4210, 585544.3.peg.4804, 585544.3.peg.4347, 585544.3.peg.4360, 585544.3.peg.3978, 585544.3.peg.3976, 585544.3.peg.4169, 585544.3.peg.4170